One subsystem of 1359159.3 (emmamglass/Bacterial_Pathogens_GENRE_Database), a genome-scale metabolic model of Anaplasma phagocytophilum str. HGE2: 8 reactions and 10 genes.
The model file names no subsystems; reactions are grouped by the subsystem or pathway that their identifiers have in BiGG, VMH, KEGG or MetaCyc, so a group may be only a fragment of its pathway.
Identifiers like kci:CKCE_0405 are KEGG genes, often of other species, which seem to stand in for this genome's matching genes.

reaction | equation | compartment | EC | gene rule | PMID
Aspartate-Semialdehyde Dehydrogenase | 4-Phospho-L-aspartate + NADPH + H+ <=> L-Aspartate4-semialdehyde + NADP + Phosphate | cytosol | 1.2.1.11 | kci:CKCE_0405 or aph:APH_1346 | -
Cdp-Diacylglycerol:L-Serine 3-Phosphatidyltransferase | L-Serine + CDP-diacylglycerol <=> ps_BS + CMP + H+ | cytosol | 2.7.8.8 | apy:YYU_02625 | -
Aminoacetone:Oxygen Oxidoreductase(Deaminating) | Aminoacetone + H2O + O2 => 2-Oxopropanal + NH3 + H2O2 | cytosol | 1.4.3.21, 1.4.3.4 | halc:EY643_07630 | -
O-Phospho-L-homoserine phospho-lyase (adding water) | O-Phospho-L-homoserine + H2O => Phosphate + L-Threonine | cytosol | 4.2.3.1, 4.2.99.2 | chyo:CHH_0674 | -
S-Aminomethyldihydrolipoylprotein:(6S)-Tetrahydrofolate Aminomethyltransferase (Ammonia-Forming) | S-Aminomethyldihydrolipoylprotein + Tetrahydrofolate <=> NH3 + 5-10-Methylenetetrahydrofolate + Dihydrolipolprotein | cytosol | 2.1.2.10 | mym:A176_000558 | -
5,10-Methylenetetrahydrofolate:glycine hydroxymethyltransferase | L-Serine + Tetrahydrofolate <=> H2O + Glycine + 5-10-Methylenetetrahydrofolate | cytosol | 2.1.2.1 | apd:YYY_00755 | -
5-aminolevulinate synthase | Glycine + H+ + Succinyl-CoA <=> CoA + CO2 + 5-Aminolevulinate | cytosol | 2.3.1.37 | aph:APH_1243 | -
dihydrolipoylprotein:NAD+ oxidoreductase | Dihydrolipolprotein + NAD <=> Lipoylprotein + NADH + H+ | cytosol | 1.8.1.4 | apd:YYY_00315 or aph:APH_0393 | -

Subsystem: Glycine, serine and threonine metabolism